Path2Models BMID000000142382: Pantothenate and CoA biosynthesis
Organism: Chlamydia trachomatis K/SotonK1
7 reactions and 5 genes.
The model assigns no subsystems; reactions are grouped by the KEGG pathway of their KEGG reaction, so a group may be only a fragment of its pathway. Arrows are two-way because the pipeline did not curate directions.

reaction | equation | compartment | EC | gene rule | PMID
ATP:dephospho-CoA 3'-phosphotransferase | H(+) + CoA + ADP <-> ATP + 3'-dephospho-CoA(2-) | intracellular | 2.7.1.24 | SOTONK1_00521 or MetaCyc_GJU4_522_MONOMER | -
ATP:pantetheine-4'-phosphate adenylyltransferase | H(+) + ATP + D-pantetheine 4'-phosphate <-> diphosphate(3-) + 3'-dephospho-CoA(2-) | intracellular | 2.7.7.3 | MetaCyc_GJU4_522_MONOMER | -
(R)-4'-Phosphopantothenate:L-cysteine ligase | (R)-4'-phosphopantothenate + L-cysteine zwitterion + CTP(3-) <-> H(+) + diphosphate(3-) + CMP + N-[(R)-4-phosphonatopantothenoyl]-L-cysteinate | intracellular | 6.3.2.5 | - | -
N-[(R)-4'-Phosphopantothenoyl]-L-cysteine carboxy-lyase | H(+) + N-[(R)-4-phosphonatopantothenoyl]-L-cysteinate <-> CO(2) + D-pantetheine 4'-phosphate | intracellular | 4.1.1.36 | - | -
[Acyl-carrier-protein] 4'-pantetheine-phosphohydrolase | H2O + holo-[acyl-carrier protein] <-> apo-[acyl-carrier protein] + D-pantetheine 4'-phosphate | intracellular | 3.1.4.14 | - | -
CoA:apo-[acyl-carrier-protein] pantetheinephosphotransferase | CoA + apo-[acyl-carrier protein] <-> adenosine 3',5'-bisphosphate + holo-[acyl-carrier protein] | intracellular | 2.7.8.-, 2.7.8.7 | SOTONK1_00102 or MetaCyc_GJU4_104_MONOMER | -
L-Valine:2-oxoglutarate aminotransferase | 3-methyl-2-oxobutanoate + L-glutamate <-> L-valine zwitterion + 2-oxoglutarate | intracellular | 2.6.1.42, 2.6.1.6 | SOTONK1_00826 | -